One subsystem of Path2Models BMID000000140886, a genome-scale metabolic model of Salmonella typhimurium (strain D23580): 1 reaction and 1 gene.
The model assigns no subsystems; reactions are grouped by the KEGG pathway of their KEGG reaction, so a group may be only a fragment of its pathway. Arrows are two-way because the pipeline did not curate directions.

reaction | equation | compartment | EC | gene rule | PMID
Acetyl-CoA:acetyl-CoA C-acetyltransferase | CoA + acetoacetyl-CoA(4-) ⇌ 2 acetyl-CoA(4-) | intracellular | 2.3.1.16, 2.3.1.9 | STMMW_29811 | -

Subsystem: Synthesis and degradation of ketone bodies